One subsystem of filtered-Reactions.tbl (DriesClose/Validation-PaRMMoSaHN), a genome-scale metabolic model of an organism or community that the file does not name: 4 reactions and 3 genes.

reaction | equation | compartment | EC | gene rule | PMID
ATP:(R)-glycerate 2-phosphotransferase | ATP + Glycerate → H+ + ADP + 2-Phospho-D-glycerate | cytosol | 2.7.1.31 | EABAIN_04605 | -
L-Serine:glyoxylate aminotransferase | Glyoxalate + L-Serine ⇌ Glycine + Hydroxypyruvate | cytosol | 2.6.1.45 | EABAIN_02415 | -
5,10-Methylenetetrahydrofolate:glycine hydroxymethyltransferase | H2O + Glycine + 5-10-Methylenetetrahydrofolate ⇌ L-Serine + Tetrahydrofolate | cytosol | 2.1.2.1 | EABAIN_03080 | -
5,10-methylenetetrahydromethanopterin:glycine hydroxymethyltransferase | L-Serine + H4MPT → H2O + Glycine + 5,10-Methylenetetrahydromethanopterin | cytosol | 2.1.2.1 | EABAIN_03080 | -

Subsystem: photorespiration II